Organism: Escherichia coli (strain SMS-3-5 / SECEC)
Category: Metabolite Pathway / Metabolic
Propagated by homology from SMP0653518

Description:
The metabolism of 1-Acyl-sn-glycero-3-phosphoethanolamine compounds represents a tightly coordinated sequence of biosynthetic and degradative processes that connect lipid metabolism with central carbon pathways such as glycolysis. The pathway typically begins with the formation of glycerol 3-phosphate, generated through the NADPH-dependent reduction of dihydroxyacetone phosphate (DHAP) by glycerol-3-phosphate dehydrogenase, linking the lipid pathway to glycolytic intermediates. This glycerol 3-phosphate then serves as a foundational scaffold for phospholipid biosynthesis. In the first acylation step, glycerol-3-phosphate acyltransferase transfers an acyl group from a corresponding acyl-CoA (such as lauroyl-, myristoyl-, or palmitoyl-CoA) to the sn-1 position, producing a lysophosphatidic acid (LysoPA) species. A second acyl chain, typically unsaturated, is added at the sn-2 position by 1-acylglycerol-3-phosphate O-acyltransferase, forming a fully acylated phosphatidic acid (PA). This PA is then activated by CDP-diglyceride synthetase using cytidine triphosphate (CTP) to yield CDP-diacylglycerol (CDP-DG), a key intermediate in the biosynthesis of phospholipids. Through the action of phosphatidylserine synthase, L-serine is incorporated to form phosphatidylserine (PS), which is subsequently decarboxylated by phosphatidylserine decarboxylase to produce phosphatidylethanolamine (PE). This PE can then undergo N-acylation of its ethanolamine headgroup, catalyzed by phospholipase A1, which transfers an additional acyl group (often saturated) from an acyl-CoA to form 1-Acyl-sn-glycero-3-phosphoethanolamine (N-acyl-PE). At this point, the N-acyl-PE molecule may function as a membrane-associated signaling or structural lipid. However, it can also be routed back into central metabolism. Glycerophosphoryl diester phosphodiesterase hydrolyzes the compound to yield 1-acyl-sn-glycerol 3-phosphate, ethanolamine, and a proton. The liberated ethanolamine is further catabolized by ethanolamine ammonia-lyase, which converts it into acetaldehyde and ammonia. Acetaldehyde is then oxidized by acetaldehyde dehydrogenase in the presence of NAD⁺ and Coenzyme A to form acetyl-CoA, a core metabolic intermediate that feeds directly into the TCA cycle or glycolysis via the acetyl-CoA.

References:
PMID 18708504

Pathway: 2-Acyl-sn-glycero-3-phosphoethanolamine (N-C16:0) metabolism (SMP0677143)